Cardiolipin Biosynthesis CL(20:3(11Z,14Z,17Z)/16:0/20:3(11Z,14Z,17Z)/22:6(4Z,7Z,10Z,13Z,16Z,19Z)) (SMP0233387)

Organism: Homo sapiens
Category: Metabolite Pathway / Metabolic

Description
Cardiolipin (CL) is an important component of the inner mitochondrial membrane where it constitutes about 20% of the total lipid composition. It is essential for the optimal function of numerous enzymes that are involved in mitochondrial energy metabolism (Wikipedia). Cardiolipin biosynthesis occurs mainly in the mitochondria, but there also exists an alternative synthesis route for CDP-diacylglycerol that takes place in the endoplasmic reticulum. This second route may supplement this pathway. All membrane-localized enzymes are coloured dark green in the image. First, dihydroxyacetone phosphate (or glycerone phosphate) from glycolysis is used by the cytosolic enzyme glycerol-3-phosphate dehydrogenase [NAD(+)] to synthesize sn-glycerol 3-phosphate. Second, the mitochondrial outer membrane enzyme glycerol-3-phosphate acyltransferase esterifies an acyl-group to the sn-1 position of sn-glycerol 3-phosphate to form 1-acyl-sn-glycerol 3-phosphate (lysophosphatidic acid or LPA). Third, the enzyme 1-acyl-sn-glycerol-3-phosphate acyltransferase converts LPA into phosphatidic acid (PA or 1,2-diacyl-sn-glycerol 3-phosphate) by esterifying an acyl-group to the sn-2 position of the glycerol backbone. PA is then transferred to the inner mitochondrial membrane to continue cardiolipin synthesis. Fourth, magnesium-dependent phosphatidate cytidylyltransferase catalyzes the conversion of PA into CDP-diacylglycerol. Fifth, CDP-diacylglycerol--glycerol-3-phosphate 3-phosphatidyltransferase synthesizes phosphatidylglycerophosphate (PGP). Sixth, phosphatidylglycerophosphatase and protein-tyrosine phosphatase dephosphorylates PGP to form phosphatidylglycerol (PG). Last, cardiolipin synthase catalyzes the synthesis of cardiolipin by transferring a phosphatidyl group from a second CDP-diacylglycerol to PG. It requires a divalent metal cation cofactor.

Reactions among these elements
1. Dihydroxyacetone phosphate + NADH => Glycerol 3-phosphate + NAD; catalysed by Glycerol-3-phosphate dehydrogenase [NAD(+)], cytoplasmic (GPD1)

Proteins
Glycerol-3-phosphate dehydrogenase [NAD(+)], cytoplasmic (GPD1, P21695); 1-Acyl-sn-glycerol-3-phosphate acyltransferase epsilon (AGPAT5, Q9NUQ2); Phosphatidate cytidylyltransferase 2 (CDS2, O95674); CDP-diacylglycerol--glycerol-3-phosphate 3-phosphatidyltransferase, mitochondrial (PGS1, Q32NB8); Phosphatidylglycerophosphatase and protein-tyrosine phosphatase 1 (PTPMT1, Q8WUK0); Cardiolipin synthase (CRLS1, Q9UJA2); Glycerol-3-phosphate acyltransferase

Genes in the diagram
GPAM

Metabolites
Coenzyme A; Cytidine monophosphate; Cytidine triphosphate; Dihydroxyacetone phosphate; Eicosatrienoyl-CoA; Glycerol 3-phosphate; Hydrogen Ion; NAD; NADH; PG(16:0/16:0); Phosphate; Pyrophosphate; Water

References
PMID 16678169, PMID 21173190, PMID 22409430, PMID 18238778, PMID 16460752, PMID 24549054, PMID 7772607, PMID 14702039, PMID 17974005